Pathway: Glutathione metabolism - Streptococcus pyogenes MGAS6180 (serotype M28)
KEGG pathway spb00480
Organism: Streptococcus pyogenes MGAS6180 (serotype M28) (Prokaryotes > Bacteria > Bacilli > Streptococcus)
The steps and any description are KEGG's general ones. This genome's genes are matched to them by orthology.
Class: Metabolism > Metabolism of other amino acids

Reactions
  NADPH + Glutathione disulfide => NADP+ + Glutathione. 2 Glutathione + NADP+ <=> Glutathione disulfide + NADPH + H+ (R00115, EC 1.8.1.7). Catalysed by glutathione reductase (NADPH): gor (M28_Spy0607).
  Glutathione => Glutathione disulfide. Hydrogen peroxide + 2 Glutathione <=> Glutathione disulfide + 2 H2O (R00274, EC 1.11.1.9). Catalysed by glutathione peroxidase: M28_Spy0482.
  Cys-Gly => Glycine + L-Cysteine. Cys-Gly + H2O <=> L-Cysteine + Glycine (R00899, EC 3.4.11.2). Catalysed by aminopeptidase N: pepN (M28_Spy0921).
  RX + Glutathione => R-S-Glutathione. RX + Glutathione <=> Halide + R-S-Glutathione (R03522, EC 2.5.1.18). Catalysed by glutathione S-transferase: M28_Spy0699.
  R-S-Cysteinylglycine => S-Substituted L-cysteine + Glycine. R-S-Cysteinylglycine + H2O <=> S-Substituted L-cysteine + Glycine (R04951, EC 3.4.11.2). Catalysed by aminopeptidase N: pepN.
